One subsystem of 367737.6 (emmamglass/PATHGENN), a genome-scale metabolic model of Aliarcobacter butzleri RM4018: 8 reactions and 5 genes.
The model file names no subsystems; reactions are grouped by the subsystem or pathway that their identifiers have in BiGG, VMH, KEGG or MetaCyc, so a group may be only a fragment of its pathway.
Gene identifiers with a prefix, such as abu:Abu_1548, appear to be sequence matches in KEGG and can belong to other species.

- 4 O2 + 2 3-Hydroxyanthranilate -> 2 O2- + Cinnavalininate + 2 H2O2 + 2 H+ in the cytosol. Hydorogen-peroxide:hydrogen-peroxide oxidoreductase (EC 1.11.1.21, 1.11.1.6), encoded by abu:Abu_1548 or rsa:RSal33209_0845.
- Tryptamine + H2O + O2 -> Indoleacetaldehyde + NH3 + H2O2 in the cytosol. Tryptamine:Oxygen Oxidoreductase(Deaminating) (EC 1.4.3.22, 1.4.3.4, 1.4.3.6), encoded by cthe:Chro_2389.
- Serotonin + H2O + O2 -> 5-Hydroxyindoleacetaldehyde + NH3 + H2O2 in the cytosol. Serotonin Oxidase (EC 1.4.3.4), encoded by cthe:Chro_2389.
- 3-Hydroxykynurenamine + O2 -> Quinoline-4,8-diol + NH3 + H2O2 in the cytosol. 3-Hydroxykynurenamine:Oxygen Oxidoreductase(Deaminating)(Flavin-Containing) (EC 1.4.3.4), encoded by cthe:Chro_2389.
- 5-Hydroxykynurenamine + O2 -> Quinoline-4,6-diol + NH3 + H2O2 in the cytosol. 5-Hydroxykynurenamine:Oxygen Oxidoreductase(Deaminating)(Flavin-Containing) (EC 1.4.3.4), encoded by cthe:Chro_2389.
- o-Aminomuconate + H2O -> 4-Oxalocrotonate + NH3 in the cytosol. 2-Aminomuconate Aminohydrolase (EC 3.5.99.5), encoded by bxe:Bxe_A1831.
- Indole-3-acetamide + H2O -> Indoleacetate + NH3 in the cytosol. Indole Acetamide Hydrolase (EC 3.5.1.4), encoded by lagg:B0E33_10030.
- indol -> Indoleacetate in the cytosol. R08609 (EC 2.5.1.-), no gene assigned.

Genes: abu:Abu_1548, rsa:RSal33209_0845, cthe:Chro_2389, bxe:Bxe_A1831, lagg:B0E33_10030

Subsystem: Tryptophan metabolism